1112856.4 (emmamglass/PATHGENN): Valine, leucine and isoleucine degradation
Organism: Mycoplasmoides pneumoniae 309
3 reactions and 1 gene.
The model file names no subsystems; reactions are grouped by the subsystem or pathway that their identifiers have in BiGG, VMH, KEGG or MetaCyc, so a group may be only a fragment of its pathway.
Identifiers like dex:HWD60_13890 are KEGG genes, often of other species, which seem to stand in for this genome's matching genes.

1. (S)-3-Hydroxyisobutyryl-CoA hydro-lyase, EC 4.2.1.17
   Methacrylyl-CoA + H2O <=> (S)-3-Hydroxyisobutyryl-CoA  (cytosol)
   Genes: dex:HWD60_13890

2. Enoyl-Coa Hydratase, 3-Hydroxyisovaleryl-Coa Forming, EC 4.2.1.17
   Dimethylacryloyl-CoA + H2O <=> 3-Hydroxyisovaleryl-CoA  (cytosol)
   Genes: dex:HWD60_13890

3. Unsaturated Acyl-Coa Hydratase, EC 4.2.1.17
   2-methyl-3-hydroxy-butyryl-CoA <=> Tiglyl-CoA + H2O  (cytosol)
   Genes: dex:HWD60_13890